blankName (saezlab/metabo-usecases), a genome-scale metabolic model of an organism or community that the file does not name: subsystems with one or two reactions

Fatty acid desaturation (odd-chain)
- H+ + heptadecanoyl-CoA + NADPH + O2 -> (10Z)-heptadecenoyl-CoA + 2 H2O + NADP+ in the cytosol. MAR02288 (EC 1.14.19.1), encoded by Scd1 or Scd2 or Scd3.
- H+ + heptadecanoyl-CoA + NADPH + O2 -> 9-heptadecenoyl-CoA + 2 H2O + NADP+ in the cytosol. MAR02289 (EC 1.14.19.1), encoded by Scd1 or Scd2 or Scd3.

Beta oxidation of odd-chain fatty acids (peroxisomal)
- 10 CoA + 10 FAD + 10 H2O + 10 NAD+ + tricosanoyl-CoA -> 10 acetyl-CoA + 10 FADH2 + 10 H+ + 10 NADH + propanoyl-CoA in the peroxisome. MAR03056, no gene assigned. PMID 16756494.

Glyoxylate and dicarboxylate metabolism
- 2 FADH2 -> FAD + 2 H2O in the peroxisome. hydrogen-peroxide:hydrogen-peroxide oxidoreductase (EC 1.11.1.6), encoded by Abtb2 or Cat. PMID 12054464, 1657986.

Alkaloids biosynthesis
- ecgonine <-> Pseudoecgonine in the endoplasmic reticulum. Ecgonine Isomerase, Endoplasmatic Reticulum, no gene assigned. PMID 8572717.
- ATP + CoA + H+ + Pseudoecgonine -> AMP + PPi + Pseudoecgonyl Coenzyme A in the endoplasmic reticulum. Pseudoecgonine Coenzyme A Transferase, Endoplasmatic Reticulum, no gene assigned. PMID 8572717.

Vitamin C metabolism
- 2 H2O + NAD+ + D-glucurono-6,3-lactone -> 3 H+ + NADH + D-glucarate in the mitochondria. D-Glucuronolactone:NAD+ Oxidoreductase, Mitochondrial (EC 1.5.1.12), encoded by Aldh1b1 or Aldh2 or Aldh4a1. PMID 3779687.
- monodehydroascorbate -> dehydroascorbic acid + H+ in the cytosol. MAR03265 (EC 1.1.1.188), no gene assigned. PMID 11160563.

Urea cycle
- 4-aminobutanal <-> 1-pyrroline + H2O in the cytosol. MAR02527, no gene assigned. PMID 10047787, 7040832.

Vitamin B2 metabolism
- FAD + H2O -> AMP + 2 H+ + FMN in the extracellular. FAD Diphosphatase, encoded by Enpp1.
- 4 Fe2+ + 4 H+ + O2 -> 4 Fe3+ + 2 H2O in the cytosol. Ferroxidase, encoded by Heph. https://books.google.se/books/about/Advanced_Nutrition_and_Human_Metabolism.html?id=6CBrPX8oIX8C Sareen S. Gropper, Jack L. Smith, James L. Groff (2009) Advanced nutrition and human metabolism, Wadsworth cengage learning, 5th edition, page 472-476.

Triacylglycerol synthesis
- acylglycerone-phosphate + H+ + NADPH -> NADP+ + Lysophosphatidic Acid in the peroxisome. Acyl-DHAP Reductase (EC 1.1.1.101), no gene assigned. PMID 23026158, 15376627.

Hippurate metabolism
- ATP + CoA + benzoate -> AMP + PPi + Benzoyl Coenzyme A in the mitochondria. Benzoyl Coenzyme A Formation, no gene assigned. PMID 20849615, 23342949.
- glycine + Benzoyl Coenzyme A -> CoA + H+ + hippurate in the mitochondria. Hippurate (Benzoylglycinate) Formation, no gene assigned. PMID 20849615, 23342949.

octane oxidation
- H2O + NAD+ + octanal -> 2 H+ + NADH + octanoic acid in the cytosol. MAR20017 (EC 1.2.1.3, 1.2.1.48, 1.2.1.5), encoded by Aldh3a2 or Aldh3b1 or Aldh3b2 or Aldh3b3.
- H2O + NAD+ + octanal -> 2 H+ + NADH + octanoic acid in the endoplasmic reticulum. MAR20061 (EC 1.2.1.3, 1.2.1.48, 1.2.1.5), encoded by Aldh3a2.

Toluene degradation
- H2O + NADP+ + benzaldehyde -> benzoate + 2 H+ + NADPH in the cytosol. MAR20038 (EC 1.2.1.7), encoded by Aldh3b1.
- H2O + NAD+ + benzaldehyde -> benzoate + 2 H+ + NADH in the cytosol. MAR20039 (EC 1.2.1.28), encoded by Aldh3b1.

Insect hormone biosynthesis
- H2O + NAD+ + 2-trans,6-trans-farnesal -> 2 H+ + NADH + (2E,6E)-farnesoate in the endoplasmic reticulum. MAR20064 (EC 1.2.1.94), encoded by Aldh3a2.
- 2-trans,6-trans-farnesal + H2O + NAD+ -> 2 H+ + NADH + (2E,6E)-farnesoate in the cytosol. MAR20065 (EC 1.2.1.94), encoded by Aldh3a2.

Fatty acid degradation
- 4-oxoretinol + NAD+ -> H+ + NADH + all-trans-4-oxoretinal in the cytosol. MAR20068, encoded by Adh1.

Pentose Phosphate Pathway
- H2O + sedoheptulose-1,7-bisphosphate -> Pi + sedoheptulose-7-phosphate in the cytosol. MAR20070 (EC 3.1.3.11), encoded by Fbp1 or Fbp2. PMID 6998788. https://doi.org/10.1007/BF02702726

Glycosphingolipid biosynthesis
- UDP-galactose + N-Acetyllactosamine -> H+ + UDP + alpha-D-Galactosyl-1,3-beta-D-galactosyl-1,4-N-acetyl-D-glucosamine in the Golgi apparatus. MAR15002 (EC 2.4.1.87), encoded by Ggta1.

Caffeine metabolism
- 2 H2O + O2 + 1,3,7-Trimethyluric acid <-> CO2 + H2O2 + 3,6,8-Trimethylallantoin in the peroxisome. MAR15007 (EC 1.7.3.3), encoded by Uox.

Amine sulfotransferase
- aniline + PAPS -> H+ + PAP + Benzenamine sulfate in the cytosol. MAR15010 (EC 2.8.2.3), encoded by Sult3a1.